EMBL GEMs Lactobacillus gastricus DSM 16045: Reactions with no subsystem
Organism: Lactobacillus gastricus DSM 16045
11 reactions and 9 genes.

reaction | equation | compartment | EC | gene rule | PMID
Alcohol dehydrogenase (ethanol, NADP) | Acetaldehyde + H+ + NADPH -> Ethanol + NADP+ | cytosol | 1.1.1.71 | WP_056937364.1 | -
Hydroxymethylglutaryl CoA synthase (ir) | Acetoacetyl-CoA + Acetyl-CoA + H2O -> CoA + H+ + Hydroxymethylglutaryl CoA | cytosol | 2.3.3.10 | WP_056936896.1 | -
Hydroxymethylglutaryl CoA reductase (ir) | 2 H+ + 2 NADPH + Hydroxymethylglutaryl CoA -> CoA + 2 NADP+ + R Mevalonate | cytosol | 1.1.1.34 | WP_056936516.1 | -
IMP cyclohydrolase | 5-Formamido-1-(5-phospho-D-ribosyl)imidazole-4-carboxamide -> H2O + IMP | cytosol | 3.5.4.10 | WP_056937410.1 | -
Acetohydroxy acid isomeroreductase | (S)-2-Acetolactate + H+ + NADPH -> (R)-2,3-Dihydroxy-3-methylbutanoate + NADP+ | cytosol | 1.1.1.86 | WP_082601353.1 | -
Nicotinate phosphoribosyltransferase | Nicotinate D-ribonucleotide + Diphosphate <-> H+ + Nicotinate + 5-Phospho-alpha-D-ribose 1-diphosphate | cytosol | - | WP_056937723.1 | -
Phosphoglycerate mutase | 3-Phospho-D-glycerate <-> D-Glycerate 2-phosphate | cytosol | 5.4.2.12 | WP_056936775.1 | -
SCYSSL | 2 Reduced glutathione + S-Sulfo-L-cysteine <-> L-Cysteine + Oxidized glutathione + H+ + Sulfite | cytosol | - | - | -
O succinylhomoserine lyase  L cysteine | L-Cysteine + O-Succinyl-L-homoserine -> H+ + Succinate + L Cystathionine | cytosol | - | WP_056936876.1 | -
Cystathionine g lyase | H2O + L Cystathionine -> 2-Oxobutanoate + L-Cysteine + Ammonium | cytosol | - | WP_056936875.1 | -
Biomass reaction | 0.000215957 10-Formyltetrahydrofolate + 0.497466 L-Alanine + 0.000215957 S-Adenosyl-L-methionine + 0.286451 L-Arginine + 0.233442 L-Asparagine + 0.233442 L-Aspartate + 52.4155 ATP + 0.00504062 Calcium + 0.00504062 Chloride + 0.000557809 CoA + 9.68419e-05 Co2+ + 0.129292 CTP + 0.000686609 Cu2+ + 0.0886878 L-Cysteine + 0.0253397 DATP + 0.0261638 DCTP + 0.0261638 DGTP + 0.0253397 DTTP + 0.000215957 FAD + 0.00650293 Fe2+ + 0.00756142 Fe3+ + 0.254849 L-Glutamine + 0.254849 L-Glutamate + 0.59329 Glycine + 0.208303 GTP + 47.0666 H2O + 0.0917461 L-Histidine + 0.281354 L-Isoleucine + 0.189029 Potassium + 0.436303 L-Leucine + 0.332324 L-Lysine + 0.148832 L-Methionine + 0.00840103 Magnesium + 0.000215957 5,10-Methylenetetrahydrofolate + 0.000669178 Mn2+ + 9.68419e-05 Menaquinol 8 + 0.00177318 NAD+ + 0.000432883 NADP+ + 0.179414 L-Phenylalanine + 0.214074 L-Proline + 0.000215957 Pyridoxal 5'-phosphate + 0.000215957 Riboflavin + 0.208977 L-Serine + 0.004201 Sulfate + 0.000215957 5,6,7,8-Tetrahydrofolate + 0.000215957 Thiamine diphosphate + 0.245675 L-Threonine + 0.0550478 L-Tryptophan + 0.133541 L-Tyrosine + 0.0968419 Undecaprenyl-diphospho-N-acetylmuramoyl-(N-acetylglucosamine)-L-ala-D-glu-meso-2,6-diaminopimeloyl-D-ala-D-ala + 0.139553 UTP + 0.409798 L-Valine + 0.000330231 Zinc -> 52.2462 ADP + 52.2462 H+ + 52.242 Phosphate + 0.749462 Diphosphate | cytosol | - | - | -